Generic genome-scale metabolic model of Homo sapiens (QuantitativeBiology/ai-hackathon-humangem): genome-scale metabolic model of Homo sapiens
File medium-b5ed010051a44179_human2-2.1.1_P1.xml.gz in the GitHub repository QuantitativeBiology/ai-hackathon-humangem.
note: Genome-scale metabolic models are valuable tools to study metabolism and provide a scaffold for the integrative analysis of omics data. This is the latest version of Human-GEM, which is a genome-scale metabolic model of a generic human cell. The objective of Human-GEM is to serve as a community model for enabling integrative and mechanistic studies of human metabolism.
release_status: release candidate (P1 per D11; built before T1)
model_id: medium-b5ed010051a44179
medium_source_tier: attribution:43;onboarded_sensitivity:1
git_commit: b200324e1cd2eb5a760e6213f188eb33fa0dc7ac
input_shas: {"data/Human-GEM-main/data/metabolicTasks/metabolicTasks_Essential.txt": "d0c58503fc44d1eb49ea1b89f4cc90930a06bcd2c3972083c0986cfb126a0f18", "data/Human-GEM-main/model/Human-GEM.xml": "dc0efd8009a8b680bde7040440f2e3592027dd118833445092ebd8d7bc425ddf", "data/depmap/Model.csv": "65eb1895800e71a963a3ab56e5d08c8d006cb0d9e7aa68f7e34a3810a2a3cbc7", "results/m6/scores/line_assignment.tsv": "ab0faa7b5b4e8f2638fa814d20a967f53edde7b82baa792d1dd3f9807e734858", "results/m6/scores/w3_mev.tsv": "4fe6bb5a8dc5f4cb22319287ccb9749cf267674bc22f215240058f236331fefd", "results/m6/sweeps/catalog.tsv": "c7b906bf2b31340fcab1f5ac0510a2916bcaadc822383a0125911048721d9cb2", "results/m6/sweeps/ratio_r_human2.parquet": "6567160983d0f6d86eb3b365be7ac9278f868fe0e1959ccd040577d82a47753c", "results/w2/controls/line_sweeps.tsv": "404018a7ec576e3dcb1d0467f758dcf9653715e286636c5ee5119f5cb21af42e", "results/w2/floor/floor.tsv": "7f6f44ddbd1d82944560d7815f520bc904d41430d945d34d412e8da72434a4b2", "results/w2/floor/floor_mult.tsv": "c691d206f1c1b33ed5668b3e82b1ea71f10eee5f9927e2a7127300d4fbbc5e7b", "results/w2/floor/requirements.tsv": "8365032f180e4dd050ceeca50abae69f7211da5d52f5decb56c40dba2f5b74cc", "results/w2/ko/ratio_r_human2.parquet": "53b606cb2bd24f6e239e886a8858934c69a5f99b004541404db401fe423ae4a9", "results/w2/media_library/compositions.tsv": "1ae56834254ba1991d25461e1d950962e00f6cd23a5f2ce0c72832d2b2cd8326", "results/w2/media_library/exchange_map.tsv": "b38111abb246e55955b4ca6b65869a3d8e0d84136
repaired_reactions: none (generic parent; no context family, nothing pruned or re-opened)
flags: W3-D1;W3-MEV;W2-SHUF;W2-MOPEN

The model has 12748 reactions, 8374 metabolites and 2870 genes. Metabolites by compartment: cytosol 3298, extracellular 1654, endoplasmic reticulum 968, mitochondria 931, peroxisome 502, lysosome 449, Golgi apparatus 358, nucleus 212, inner mitochondria 2.

Subsystems (reactions, genes):
- Transport reactions: 4018, 538
- Exchange/demand reactions: 1652, 0
- Drug metabolism: 572, 54
- Fatty acid oxidation: 437, 70
- Peptide metabolism: 251, 6
- Bile acid biosynthesis: 233, 87
- Formation and hydrolysis of cholesterol esters: 179, 4
- Leukotriene metabolism: 170, 180
- Isolated: 155, 509
- Phenylalanine, tyrosine and tryptophan biosynthesis: 155, 120
- Xenobiotics metabolism: 155, 106
- Arachidonic acid metabolism: 138, 105
- Carnitine shuttle (endoplasmic reticular): 131, 6
- Nucleotide metabolism: 125, 148
- Sphingolipid metabolism: 125, 118
- Carnitine shuttle (mitochondrial): 112, 7
- Purine metabolism: 109, 130
- Glycerophospholipid metabolism: 103, 108
- Arginine and proline metabolism: 98, 56
- N-glycan metabolism: 95, 69
- Retinol metabolism: 94, 122
- Inositol phosphate metabolism: 93, 99
- Steroid metabolism: 90, 62
- Miscellaneous: 81, 104
- Tyrosine metabolism: 77, 50
- Glycerolipid metabolism: 76, 64
- Keratan sulfate degradation: 76, 13
- Pyrimidine metabolism: 76, 63
- Fatty acid biosynthesis: 75, 26
- Omega-3 fatty acid metabolism: 74, 52
- Acyl-CoA hydrolysis: 68, 9
- Fatty acid activation (cytosolic): 67, 14
- Prostaglandin biosynthesis: 67, 48
- Estrogen metabolism: 66, 65
- Folate metabolism: 64, 18
- Glycine, serine and threonine metabolism: 60, 57
- Eicosanoid metabolism: 59, 41
- Omega-6 fatty acid metabolism: 59, 38
- Keratan sulfate biosynthesis: 59, 21
- Carnitine shuttle (cytosolic): 57, 3
- Beta oxidation of even-chain fatty acids (mitochondrial): 57, 15
- Fatty acid activation (endoplasmic reticular): 55, 10
- Cholesterol metabolism: 53, 30
- Valine, leucine, and isoleucine metabolism: 52, 57
- Glycosphingolipid biosynthesis-lacto and neolacto series: 51, 27
- Pool reactions: 48, 11
- Beta oxidation of even-chain fatty acids (peroxisomal): 48, 10
- Cysteine and methionine metabolism: 46, 42
- Blood group biosynthesis: 45, 20
- Chondroitin / heparan sulfate biosynthesis: 45, 43
- Chondroitin sulfate degradation: 44, 16
- Fatty acid metabolism: 44, 10
- Vitamin E metabolism: 43, 81
- Glycolysis / Gluconeogenesis: 43, 69
- Lysine metabolism: 42, 50
- Alanine, aspartate and glutamate metabolism: 42, 35
- Starch and sucrose metabolism: 38, 28
- Beta oxidation of odd-chain fatty acids (mitochondrial): 38, 11
- Beta oxidation of unsaturated fatty acids (n-9) (peroxisomal): 38, 9
- Amino sugar and nucleotide sugar metabolism: 38, 31
- Glycosphingolipid biosynthesis-ganglio series: 37, 25
- Nicotinate and nicotinamide metabolism: 36, 43
- Androgen metabolism: 36, 22
- Linoleate metabolism: 35, 59
- Protein degradation: 35, 18
- Tricarboxylic acid cycle and glyoxylate/dicarboxylate metabolism: 34, 44
- Bile acid recycling: 33, 16
- Pyruvate metabolism: 32, 44
- Fatty acid biosynthesis (even-chain): 32, 6
- Fatty acid biosynthesis (unsaturated): 32, 15
- Glycosylphosphatidylinositol (GPI)-anchor biosynthesis: 31, 27
- Heparan sulfate degradation: 30, 13
- Fatty acid biosynthesis (odd-chain): 29, 1
- Porphyrin metabolism: 28, 22
- Cholesterol biosynthesis 1 (Bloch pathway): 27, 19
- Biopterin metabolism: 27, 12
- Vitamin D metabolism: 26, 8
- Pentose phosphate pathway: 26, 25
- Propanoate metabolism: 25, 31
- Glycosphingolipid metabolism: 25, 60
- Pantothenate and CoA metabolism: 25, 13
- Protein assembly: 24, 13
- Fructose and mannose metabolism: 23, 27
- Metabolism of other amino acids: 23, 27
- Beta oxidation of poly-unsaturated fatty acids (mitochondrial): 22, 8
- Beta oxidation of unsaturated fatty acids (n-9) (mitochondrial): 21, 12
- Aminoacyl-tRNA biosynthesis: 21, 21
- Acylglycerides metabolism: 20, 37
- Phosphatidylinositol phosphate metabolism: 20, 21
- Fatty acid elongation (even-chain): 20, 15
- Beta oxidation of phytanic acid (peroxisomal): 20, 14
- Histidine metabolism: 20, 43
- Serotonin and melatonin biosynthesis: 20, 41
- Galactose metabolism: 19, 22
- O-glycan metabolism: 19, 31
- Terpenoid backbone biosynthesis: 18, 15
- Beta oxidation of di-unsaturated fatty acids (n-6) (peroxisomal): 18, 10
- Beta oxidation of di-unsaturated fatty acids (n-6) (mitochondrial): 18, 13
- Artificial reactions: 17, 0
- Tryptophan metabolism: 17, 21
- Beta oxidation of unsaturated fatty acids (n-7) (mitochondrial): 17, 12
- Glutathione metabolism: 17, 32
- Beta-alanine metabolism: 16, 18
- Ether lipid metabolism: 16, 42
- Cholesterol biosynthesis 3 (Kandustch-Russell pathway): 16, 9
- Pentose and glucuronate interconversions: 16, 10
- Ascorbate and aldarate metabolism: 15, 10
- Sulfur metabolism: 14, 25
- Beta oxidation of branched-chain fatty acids (mitochondrial): 13, 9
- Biotin metabolism: 12, 2
- Butanoate metabolism: 12, 16
- Fatty acid elongation (odd-chain): 12, 15
- Fatty acid desaturation (even-chain): 12, 5
- Dietary fiber binding: 12, 0
- Glycosphingolipid biosynthesis-globo series: 11, 14
- Glucocorticoid biosynthesis: 11, 8
- Vitamin B6 metabolism: 11, 7
- Ubiquinone synthesis: 10, 3
- Vitamin A metabolism: 10, 7
- ROS detoxification: 10, 4
- Oxidative phosphorylation: 10, 101
- C5-branched dibasic acid metabolism: 9, 6
- Carnitine shuttle (peroxisomal): 8, 6
- Beta oxidation of unsaturated fatty acids (n-7) (peroxisomal): 8, 9
- Protein modification: 8, 8
- Thiamine metabolism: 7, 6
- Riboflavin metabolism: 7, 9
- Phenylalanine metabolism: 6, 3
- Lipoic acid metabolism: 5, 11
- Cholesterol biosynthesis 2: 4, 3
- Ubiquinone and other terpenoid-quinone biosynthesis: 4, 1
- Heme degradation: 3, 3
- Vitamin B12 metabolism: 3, 2
- Alkaloids biosynthesis: 2, 0
- Vitamin C metabolism: 2, 3
- Fatty acid desaturation (odd-chain): 2, 2
- Vitamin B2 metabolism: 2, 2
- Hippurate metabolism: 2, 0
- octane oxidation: 2, 3
- Toluene degradation: 2, 1
- Insect hormone biosynthesis: 2, 1
- Urea cycle: 1, 0
- Beta oxidation of odd-chain fatty acids (peroxisomal): 1, 0
- Glyoxylate and dicarboxylate metabolism: 1, 2
- Triacylglycerol synthesis: 1, 0
- Fatty acid degradation: 1, 1

Biomass reaction alanine to biomass conversion: alanine [cytosol] + arginine [cytosol] + asparagine [cytosol] + aspartate [cytosol] + cholesterol [cytosol] + cholesterol-ester pool [endoplasmic reticulum] + CL pool [cytosol] + cofactors and vitamins [cytosol] + cysteine [cytosol] + DNA [nucleus] + DNA-5-methylcytosine [nucleus] + glutamate [cytosol] + glutamine [cytosol] + glycine [cytosol] + histidine [cytosol] + isoleucine [cytosol] + leucine [cytosol] + lipid droplet [cytosol] + lysine [cytosol] + methionine [cytosol] + phenylalanine [cytosol] + phosphatidate-LD-TAG pool [cytosol] + PI pool [cytosol] + proline [cytosol] + RNA [cytosol] + serine [cytosol] + SM pool [cytosol] + threonine [cytosol] + tryptophan [cytosol] + tyrosine [cytosol] + valine [cytosol] + glycogen [cytosol] => biomass [cytosol]

Biomass reaction Generic Human Biomass Reaction: 0.505626 alanine [cytosol] + 0.35926 arginine [cytosol] + 0.279425 asparagine [cytosol] + 0.352607 aspartate [cytosol] + 20.7045 ATP [cytosol] + 0.020401 cholesterol [cytosol] + 0.011658 CL pool [cytosol] + 0.039036 CTP [cytosol] + 0.046571 cysteine [cytosol] + 0.013183 dATP [nucleus] + 0.009442 dCTP [nucleus] + 0.009898 dGTP [nucleus] + 0.013091 dTTP [nucleus] + 0.275194 glucose-6-phosphate [cytosol] + 0.385872 glutamate [cytosol] + 0.325996 glutamine [cytosol] + 0.538891 glycine [cytosol] + 0.036117 GTP [cytosol] + 20.6508 H2O [cytosol] + 0.126406 histidine [cytosol] + 0.286078 isoleucine [cytosol] + 0.545544 leucine [cytosol] + 0.592114 lysine [cytosol] + 0.153018 methionine [cytosol] + 0.154463 PC-LD pool [cytosol] + 0.055374 PE-LD pool [cytosol] + 0.002914 PG-CL pool [cytosol] + 0.259466 phenylalanine [cytosol] + 0.023315 PI pool [cytosol] + 0.412484 proline [cytosol] + 0.005829 PS-LD pool [cytosol] + 0.392525 serine [cytosol] + 0.017486 SM pool [cytosol] + 0.31269 threonine [cytosol] + 0.013306 tryptophan [cytosol] + 0.159671 tyrosine [cytosol] + 0.053446 UTP [cytosol] + 0.352607 valine [cytosol] => 20.6508 ADP [cytosol] + 20.6508 H+ [cytosol] + 20.6508 Pi [cytosol] + biomass [cytosol]